Fatty acid metabolism - Streptomyces sp. SCPE 10
KEGG pathway stsc01212
Organism: Streptomyces sp. SCPE 10
Projected from a reference pathway through KEGG orthologs, so not all of it need apply to this organism.
Only part of this genome's gene assignments is listed here.
Class: Pathway map

[Reactions]
  Acetyl-[acyl-carrier protein] + Malonyl-[acyl-carrier protein] => Acetoacetyl-[acp]. Acetyl-[acyl-carrier protein] + Malonyl-[acyl-carrier protein] <=> Acetoacetyl-[acp] + CO2 + Acyl-carrier protein (R04355, EC 2.3.1.179). Catalysed by 3-oxoacyl-[acyl-carrier-protein] synthase II: fabF (ACSP97_11935).
  Butyryl-[acp] + Malonyl-[acyl-carrier protein] => 3-Oxohexanoyl-[acp]. Butyryl-[acp] + Malonyl-[acyl-carrier protein] <=> 3-Oxohexanoyl-[acp] + CO2 + Acyl-carrier protein (R04952, EC 2.3.1.179). Catalysed by 3-oxoacyl-[acyl-carrier-protein] synthase II: fabF.
  Hexanoyl-[acp] + Malonyl-[acyl-carrier protein] => 3-Oxooctanoyl-[acp]. Hexanoyl-[acp] + Malonyl-[acyl-carrier protein] <=> 3-Oxooctanoyl-[acp] + CO2 + Acyl-carrier protein (R04957, EC 2.3.1.179). Catalysed by 3-oxoacyl-[acyl-carrier-protein] synthase II: fabF.
  Octanoyl-[acp] + Malonyl-[acyl-carrier protein] => 3-Oxodecanoyl-[acp]. Octanoyl-[acp] + Malonyl-[acyl-carrier protein] <=> 3-Oxodecanoyl-[acp] + CO2 + Acyl-carrier protein (R04960, EC 2.3.1.179). Catalysed by 3-oxoacyl-[acyl-carrier-protein] synthase II: fabF.
  Decanoyl-[acp] + Malonyl-[acyl-carrier protein] => 3-Oxododecanoyl-[acp]. Decanoyl-[acp] + Malonyl-[acyl-carrier protein] <=> 3-Oxododecanoyl-[acp] + CO2 + Acyl-carrier protein (R04963, EC 2.3.1.179). Catalysed by 3-oxoacyl-[acyl-carrier-protein] synthase II: fabF.
  Dodecanoyl-[acyl-carrier protein] + Malonyl-[acyl-carrier protein] => 3-Oxotetradecanoyl-[acp]. Dodecanoyl-[acyl-carrier protein] + Malonyl-[acyl-carrier protein] <=> 3-Oxotetradecanoyl-[acp] + CO2 + Acyl-carrier protein (R04726, EC 2.3.1.179). Catalysed by 3-oxoacyl-[acyl-carrier-protein] synthase II: fabF.
  Tetradecanoyl-[acp] + Malonyl-[acyl-carrier protein] => 3-Oxohexadecanoyl-[acp]. Tetradecanoyl-[acp] + Malonyl-[acyl-carrier protein] <=> 3-Oxohexadecanoyl-[acp] + CO2 + Acyl-carrier protein (R04968, EC 2.3.1.179). Catalysed by 3-oxoacyl-[acyl-carrier-protein] synthase II: fabF.
  Hexadecanoyl-[acp] => 3-Oxostearoyl-[acp]. Hexadecanoyl-[acp] + Malonyl-[acyl-carrier protein] <=> 3-Oxostearoyl-[acp] + Acyl-carrier protein + CO2 (R07762, EC 2.3.1.179). Catalysed by 3-oxoacyl-[acyl-carrier-protein] synthase II: fabF.
